Threonine and Lysine Metabolism in Saccharomyces cerevisiae S288C
Subsystem of Results_151006_Anaerobic_0.25_iMM904_NADcorrected_1127_FTHFLm_Rintala_Anaerobic_g_m_n_c (tlawrence3/Tasmanian-Devil), a genome-scale metabolic model of Saccharomyces cerevisiae S288C. It holds 10 reactions and 9 genes.
The model file names no subsystems; reactions are grouped by the subsystem or pathway that their identifiers have in BiGG, VMH, KEGG or MetaCyc, so a group may be only a fragment of its pathway.

1. L aminoadipate semialdehyde dehydrogenase  NADPH (R_AASAD1), EC 1.2.1.95, 1.2.1.
   L 2 Aminoadipate => L 2 Aminoadipate 6 semialdehyde  (cytosol)
   Genes: LYS2 and LYS5

2. Saccharopine dehydrogenase  NADP  L glutamate forming (R_SACCD1), EC 1.5.1.10, 1.5.1.9
   L 2 Aminoadipate 6 semialdehyde + L_Glutamate <=> L_Saccharopine  (cytosol)
   Genes: LYS9

3. Saccharopine dehydrogenase  NAD  L lysine forming (R_SACCD2), EC 1.5.1.7
   L_Saccharopine <=> 2_Oxoglutarate + L_Lysine  (cytosol)
   Genes: LYS1

4. Homoserine kinase (R_HSK), EC 2.7.1.39
   L_Homoserine => O Phospho L homoserine  (cytosol)
   Genes: THR1

5. Threonine synthase (R_THRS), EC 4.2.3.1
   O Phospho L homoserine => L_Threonine  (cytosol)
   Genes: THR4

6. 2 methylcitrate dehydratase  mitochondrial (R_MCITDm)
   2 Hydroxybutane 1 2 4 tricarboxylate <=> But 1 ene 1 2 4 tricarboxylate  (mitochondrion)

7. Homoacontinate hydratase  mitochondrial (R_HACNHm), EC 4.2.1.114, 4.2.1.36
   But 1 ene 1 2 4 tricarboxylate <=> Homoisocitrate  (mitochondrion)
   Genes: LYS4

8. Homoisocitrate dehydrogenase (R_HICITDm), EC 1.1.1.155, 1.1.1.286, 1.1.1.87
   Homoisocitrate <=> Oxaloglutarate  (mitochondrion)
   Genes: LYS12

9. Non enzymatic reaction (R_OXAGm), EC 1.1.1.286, 1.1.1.87
   Oxaloglutarate <=> 2_Oxoadipate + CO2  (mitochondrion)

10. L threonine deaminase  mitochondrial (R_THRD_Lm), EC 4.3.1.19
   L_Threonine => 2_Oxobutanoate  (mitochondrion)
   Genes: ILV1